AGORA2 Helicobacter pylori Hp A 5: Glycolysis/gluconeogenesis
Organism: Helicobacter pylori Hp A 5
20 reactions and 19 genes.
Reactions are grouped by the subsystem they have in other AGORA2 strains.

1. alcohol dehydrogenase (ethanol) (ALCD2x), EC 1.1.1.1, 1.1.1.71
   Ethanol + NAD+ <-> Acetaldehyde + H+ + NADH  (cytoplasm)
   Genes: AYS52_RS02740 or AYS52_RS06610 or AYS52_RS06610 or AYS52_RS02740

2. Enolase (ENO), EC 4.2.1.11
   D-Glycerate 2-phosphate <-> H2O + Phosphoenolpyruvate  (cytoplasm)
   Genes: 992033.3.251_3.peg

3. Fructose-Bisphosphate Aldolase (FBA), EC 4.1.2.13
   D-Fructose 1,6-bisphosphate <-> Dihydroxyacetone phosphate + Glyceraldehyde 3-phosphate  (cytoplasm)
   Genes: 992033.3.272_5.peg

4. Triose-Phosphate Isomerase (TPI), EC 5.3.1.1
   Dihydroxyacetone phosphate <-> Glyceraldehyde 3-phosphate  (cytoplasm)
   Genes: 992033.3.293_45.peg

5. Glyceraldehyde-3-Phosphate Dehydrogenase (GAPD), EC 1.2.1.12, 1.2.1.59
   Glyceraldehyde 3-phosphate + NAD+ + phosphate <-> 3-Phospho-D-glyceroyl phosphate + H+ + NADH  (cytoplasm)
   Genes: 992033.3.1354_11.peg or 992033.3.1548_11.peg

6. Diphosphoglyceromutase (DPGM), EC 5.4.2.4
   3-Phospho-D-glyceroyl phosphate <-> 2,3-bisphosphonato-D-glycerate(5-) + H+  (cytoplasm)
   Genes: AYS52_RS06090

7. Phosphoglycerate Kinase (PGK), EC 2.7.2.3
   3-Phospho-D-glycerate + ATP <-> 3-Phospho-D-glyceroyl phosphate + ADP  (cytoplasm)
   Genes: 992033.3.1353_30.peg

8. Fructose-Bisphosphatase (FBP), EC 3.1.3.11
   D-Fructose 1,6-bisphosphate + H2O -> D-Fructose 6-phosphate + phosphate  (cytoplasm)
   Genes: 992033.3.1380_8.peg

9. beta-D-Glucose 6-phosphate ketol-isomerase (G6PI3), EC 5.3.1.9
   beta-D-glucose 6-phosphate <-> D-Fructose 6-phosphate  (cytoplasm)
   Genes: AYS52_RS05525 or WP_000957620.1

10. Glucose-6-Phosphate Isomerase (PGI), EC 5.3.1.9
   D-Glucose 6-phosphate <-> D-Fructose 6-phosphate  (cytoplasm)
   Genes: 992033.3.1175_27.peg

11. Hexokinase (D-Glucose:ATP) (HEX1), EC 2.7.1.1, 2.7.1.2
   ATP + D-glucose -> ADP + D-Glucose 6-phosphate + H+  (cytoplasm)
   Genes: AYS52_RS02745 or WP_001126924.1

12. alpha-D-Glucose 6-phosphate ketol-isomerase (G6PI), EC 5.3.1.9
   D-Glucose 6-phosphate <-> beta-D-glucose 6-phosphate  (cytoplasm)
   Genes: AYS52_RS05525 or WP_000957620.1

13. Phosphoglucomutase (PGMT), EC 5.4.2.2, 5.4.2.5, 5.4.2.8
   D-Glucose 1-phosphate <-> D-Glucose 6-phosphate  (cytoplasm)
   Genes: AYS52_RS06090

14. ATPD-glucose 6-phosphotransferase (HEXb), EC 2.7.1.1
   ATP + beta D-glucose -> ADP + beta-D-glucose 6-phosphate + H+  (cytoplasm)
   Genes: AYS52_RS02745 or WP_001126924.1

15. Phosphofructokinase (PFK_2), EC 2.7.1.11
   ATP + D-Tagatose 6-phosphate -> ADP + H+ + D-Tagatose 1,6-biphosphate  (cytoplasm)
   Genes: WP_000150063.1

16. Phosphoglycerate Mutase (PGM), EC 5.4.2.1, 5.4.2.11, 5.4.2.12
   D-Glycerate 2-phosphate <-> 3-Phospho-D-glycerate  (cytoplasm)
   Genes: 992033.3.1611_34.peg

17. phosphoenolpyruvate synthase (PPS), EC 2.7.9.2
   ATP + H2O + Pyruvate -> AMP + 2 H+ + Phosphoenolpyruvate + phosphate  (cytoplasm)
   Genes: WP_001269164.1 or AYS52_RS00980

18. pyruvate dehydrogenase (lipoamide) (PDHa), EC 1.2.4.1
   H+ + lipoamide + Pyruvate -> S-Acetyldihydrolipoamide + CO2  (cytoplasm)

19. pyruvate dehydrogenase (dihydrolipoamide) reversible (PDHbr), EC 2.3.1.12
   S-Acetyldihydrolipoamide + CoA <-> Acetyl-CoA + dihydrolipoamide  (cytoplasm)

20. pyruvate dehydrogenase (dihydrolipoamide dehydrogenase) (PDHc), EC 1.8.1.4
   dihydrolipoamide + NAD+ -> H+ + lipoamide + NADH  (cytoplasm)

Genes: AYS52_RS02740, AYS52_RS06610, AYS52_RS06090, 992033.3.251_3.peg, 992033.3.272_5.peg, 992033.3.1380_8.peg, AYS52_RS05525, WP_000957620.1, 992033.3.1354_11.peg, 992033.3.1548_11.peg, AYS52_RS02745, WP_001126924.1, WP_000150063.1, 992033.3.1175_27.peg, 992033.3.1353_30.peg, 992033.3.1611_34.peg, WP_001269164.1, AYS52_RS00980, 992033.3.293_45.peg